A KEGG organism pathway
Organism: Dolichospermum sp. DET69 (Prokaryotes > Bacteria > Cyanobacteriota > Dolichospermum)
Projected from a reference pathway through KEGG orthologs, so not all of it need apply to this organism.
Only part of this genome's gene assignments is listed here. (part 4 of 4)

[Further reactions]
  L-Glutamate <=> (S)-1-Pyrroline-5-carboxylate. (S)-1-Pyrroline-5-carboxylate + NAD+ + 2 H2O <=> L-Glutamate + NADH + H+ (R00707, EC 1.2.1.88). Catalysed by RHH-type transcriptional regulator, proline utilization regulon repressor / proline dehydrogenase / delta 1-pyrroline-5-carboxylate dehydrogenase: pruA.
  (4R)-4-Hydroxy-2-oxoglutarate <=> L-erythro-4-Hydroxyglutamate. L-erythro-4-Hydroxyglutamate + 2-Oxoglutarate <=> (4R)-4-Hydroxy-2-oxoglutarate + L-Glutamate (R05052, EC 2.6.1.1). Catalysed by aspartate aminotransferase: EZY12_17350.
  L-erythro-4-Hydroxyglutamate <=> L-1-Pyrroline-3-hydroxy-5-carboxylate. L-1-Pyrroline-3-hydroxy-5-carboxylate + NAD+ + 2 H2O <=> L-erythro-4-Hydroxyglutamate + NADH + H+ (R04444, EC 1.2.1.88). Catalysed by RHH-type transcriptional regulator, proline utilization regulon repressor / proline dehydrogenase / delta 1-pyrroline-5-carboxylate dehydrogenase: pruA.
  L-erythro-4-Hydroxyglutamate <=> L-1-Pyrroline-3-hydroxy-5-carboxylate. L-1-Pyrroline-3-hydroxy-5-carboxylate + NADP+ + 2 H2O <=> L-erythro-4-Hydroxyglutamate + NADPH + H+ (R04445, EC 1.2.1.88). Catalysed by RHH-type transcriptional regulator, proline utilization regulon repressor / proline dehydrogenase / delta 1-pyrroline-5-carboxylate dehydrogenase: pruA.
  L-erythro-4-Hydroxyglutamate <=> L-4-Hydroxyglutamate semialdehyde. L-erythro-4-Hydroxyglutamate + NADH + H+ <=> L-4-Hydroxyglutamate semialdehyde + NAD+ + H2O (R05051, EC 1.2.1.88). Catalysed by RHH-type transcriptional regulator, proline utilization regulon repressor / proline dehydrogenase / delta 1-pyrroline-5-carboxylate dehydrogenase: pruA.
  Glyoxylate <=> Glycolate. Glycolate + Acceptor <=> Glyoxylate + Reduced acceptor (R00476, EC 1.1.99.14). Catalysed by glycolate dehydrogenase FAD-linked subunit: glcD; glycolate dehydrogenase FAD-binding subunit: EZY12_16290.
  Acetate <=> Acetyl adenylate. ATP + Acetate <=> Diphosphate + Acetyl adenylate (R00316, EC 6.2.1.1). Catalysed by acetyl-CoA synthetase: acs.
  Acetyl adenylate <=> Acetyl-CoA. Acetyl adenylate + CoA <=> AMP + Acetyl-CoA (R00236, EC 6.2.1.1). Catalysed by acetyl-CoA synthetase: acs.
  L-Cysteate <=> 3-Sulfopyruvate. L-Cysteate + 2-Oxoglutarate <=> 3-Sulfopyruvate + L-Glutamate (R02433, EC 2.6.1.1). Catalysed by aspartate aminotransferase: EZY12_17350.
  3-Sulfinylpyruvate <=> 3-Sulfino-L-alanine. 3-Sulfino-L-alanine + 2-Oxoglutarate <=> 3-Sulfinylpyruvate + L-Glutamate (R02619, EC 2.6.1.1). Catalysed by aspartate aminotransferase: EZY12_17350.
  Mercaptopyruvate <=> L-Cysteine. L-Cysteine + 2-Oxoglutarate <=> Mercaptopyruvate + Glutamate (R00896, EC 2.6.1.1). Catalysed by aspartate aminotransferase: EZY12_17350.
  Oxaloacetate <=> L-Aspartate. L-Aspartate + H2O + Oxygen <=> Oxaloacetate + Ammonia + Hydrogen peroxide (R00357, EC 1.4.3.16). Catalysed by L-aspartate oxidase: nadB.
  2-Oxoglutarate <=> Succinyl-CoA. 2-Oxoglutarate + CoA + NAD+ <=> Succinyl-CoA + CO2 + NADH + H+ (R08549, EC 1.2.1.105). Catalysed by dihydrolipoyl dehydrogenase: lpdA.
  D-Glutamate <=> D-Glutamine. D-Glutamine + H2O <=> D-Glutamate + Ammonia (R01579, EC 3.5.1.2). Catalysed by phosphoribosylformylglycinamidine synthase subunit PurQ / glutaminase: purQ.
  Itaconate <=> Itaconyl-CoA. ATP + Itaconate + CoA <=> ADP + Orthophosphate + Itaconyl-CoA (R02404, EC 6.2.1.5). Catalysed by succinyl-CoA synthetase alpha subunit: EZY12_18965.
  GTP <=> 3',5'-Cyclic GMP. GTP <=> 3',5'-Cyclic GMP + Diphosphate (R00434, EC 4.6.1.1). Catalysed by adenylate cyclase: EZY12_18305.
  Xanthosine 5'-phosphate <=> Xanthosine. Xanthosine 5'-phosphate + H2O <=> Xanthosine + Orthophosphate (R02719, EC 3.1.3.5). Catalysed by 5'/3'-nucleotidase: surE.
  dGTP <=> dGMP. dGTP + H2O <=> dGMP + Diphosphate (R01855, EC 3.6.1.-). Catalysed by XTP/dITP diphosphohydrolase: rdgB (EZY12_01900).
  Deoxyguanosine <=> dGMP. dGMP + H2O <=> Deoxyguanosine + Orthophosphate (R01968, EC 3.1.3.5). Catalysed by 5'/3'-nucleotidase: surE.
  Tetrahydrofolate <=> 10-Formyltetrahydrofolate. 10-Formyltetrahydrofolate + H2O <=> Formate + Tetrahydrofolate (R00944, EC 3.5.1.10). Catalysed by formyltetrahydrofolate deformylase: purU (EZY12_18400).
  Adenosine <=> Adenine. Adenosine + Orthophosphate <=> Adenine + alpha-D-Ribose 1-phosphate (R01561, EC 2.4.2.1). Catalysed by purine-nucleoside/S-methyl-5'-thioadenosine phosphorylase / adenosine deaminase: pgeF.
  ATP <=> 3',5'-Cyclic AMP. ATP <=> 3',5'-Cyclic AMP + Diphosphate (R00089, EC 4.6.1.1). Catalysed by adenylate cyclase: EZY12_18305.
  dAMP <=> Deoxyadenosine. dAMP + H2O <=> Deoxyadenosine + Orthophosphate (R02088, EC 3.1.3.5). Catalysed by 5'/3'-nucleotidase: surE.
  Phytyl diphosphate <=> Geranylgeranyl diphosphate. Geranylgeranyl diphosphate + 3 H+ + 3 NADPH <=> Phytyl diphosphate + 3 NADP+ (R02063, EC 1.3.1.83). Catalysed by geranylgeranyl diphosphate/geranylgeranyl-bacteriochlorophyllide a reductase: chlP (EZY12_24650).
  Dimethylallyl diphosphate <=> tRNA containing 6-isopentenyladenosine. Dimethylallyl diphosphate + tRNA adenine <=> Diphosphate + tRNA containing 6-isopentenyladenosine (R01122, EC 2.5.1.75). Catalysed by tRNA dimethylallyltransferase: miaA (EZY12_21920).
  D-Fructose 1-phosphate <=> Glycerone phosphate. D-Fructose 1-phosphate <=> Glycerone phosphate + D-Glyceraldehyde (R02568, EC 4.1.2.13). Catalysed by fructose-bisphosphate aldolase, class II: fba.
  beta-D-Glucose <=> beta-D-Glucose 6-phosphate. ATP + beta-D-Glucose <=> ADP + beta-D-Glucose 6-phosphate (R01600, EC 2.7.1.2). Catalysed by glucokinase: EZY12_11825.
  beta-D-Glucose <=> beta-D-Glucose 6-phosphate. Polyphosphate + beta-D-Glucose <=> Polyphosphate + beta-D-Glucose 6-phosphate (R02187, EC 2.7.1.63). Catalysed by polyphosphate glucokinase: EZY12_11170.
  CTP <=> CMP. CTP + H2O <=> CMP + Diphosphate (R00515, EC 3.6.1.-). Catalysed by nucleoside triphosphate pyrophosphatase: maf (EZY12_03310).
  CMP <=> Cytidine. CMP + H2O <=> Cytidine + Orthophosphate (R00511, EC 3.1.3.5). Catalysed by 5'/3'-nucleotidase: surE.
  Cadaverine <=> 5-Aminopentanal. Cadaverine + H2O + Oxygen <=> 5-Aminopentanal + Ammonia + Hydrogen peroxide (R06740, EC 1.4.3.21). Catalysed by primary-amine oxidase: EZY12_18995.
  Chitobiose <=> N-Acetyl-D-glucosamine. Chitobiose + H2O <=> 2 N-Acetyl-D-glucosamine (R00022, EC 3.2.1.52). Catalysed by beta-N-acetylhexosaminidase: nagZ (EZY12_09475).
  Protoporphyrin <=> Magnesium protoporphyrin. ATP + Protoporphyrin + Magnesium cation + H2O <=> ADP + Orthophosphate + Magnesium protoporphyrin + 2 H+ (R03877, EC 6.6.1.1). Catalysed by magnesium chelatase subunit D: bchD (EZY12_16070); magnesium chelatase subunit I: bchI (EZY12_12985).
  Links NADPH + Magnesium protoporphyrin monomethyl ester and NADP+ + Divinylprotochlorophyllide. Magnesium protoporphyrin monomethyl ester + 3 NADPH + 3 H+ + 3 Oxygen <=> Divinylprotochlorophyllide + 3 NADP+ + 5 H2O (R10068, EC 1.14.13.81). Catalysed by magnesium-protoporphyrin IX monomethyl ester (oxidative) cyclase: acsF (EZY12_09305), acsF (EZY12_11375).
  Chlorophyllide <=> Chlorophyll a. Chlorophyllide + Phytyl diphosphate <=> Chlorophyll a + Diphosphate (R06284, EC 2.5.1.62). Catalysed by chlorophyll/bacteriochlorophyll a synthase: chlG (EZY12_08635).
  Protochlorophyllide <=> Chlorophyllide. Chlorophyllide + Oxidized ferredoxin + 2 ADP + 2 Orthophosphate <=> Protochlorophyllide + Reduced ferredoxin + 2 ATP + 2 H2O (R06282, EC 1.3.7.7). Catalysed by light-independent protochlorophyllide reductase subunit L: bchL (EZY12_04840); light-independent protochlorophyllide reductase subunit B: EZY12_00680.
  Hydroxyproline <=> L-1-Pyrroline-3-hydroxy-5-carboxylate. Hydroxyproline + NAD+ <=> L-1-Pyrroline-3-hydroxy-5-carboxylate + NADH + H+ (R03291, EC 1.5.1.2). Catalysed by pyrroline-5-carboxylate reductase: proC.
  Hydroxyproline <=> L-1-Pyrroline-3-hydroxy-5-carboxylate. Hydroxyproline + NADP+ <=> L-1-Pyrroline-3-hydroxy-5-carboxylate + NADPH + H+ (R03293, EC 1.5.1.2). Catalysed by pyrroline-5-carboxylate reductase: proC.
  UMP <=> UTP. UTP + H2O <=> UMP + Diphosphate (R00662, EC 3.6.1.-). Catalysed by nucleoside triphosphate pyrophosphatase: maf.
  UMP <=> Uridine. UMP + H2O <=> Uridine + Orthophosphate (R00963, EC 3.1.3.5). Catalysed by 5'/3'-nucleotidase: surE.
  UMP <=> Uracil. UMP + Diphosphate <=> Uracil + 5-Phospho-alpha-D-ribose 1-diphosphate (R00966, EC 2.4.2.9). Catalysed by uracil phosphoribosyltransferase: upp (EZY12_17385); pyrimidine operon attenuation protein / uracil phosphoribosyltransferase: pyrR (EZY12_13860).
  Thiamin diphosphate <=> Thiamin monophosphate. Thiamin diphosphate + H2O <=> Thiamin monophosphate + Orthophosphate (R00615, EC 3.6.1.-). Catalysed by ribosome biogenesis GTPase / thiamine phosphate phosphatase: rsgA.
  2-Polyprenyl-6-methoxyphenol <=> 2-Polyprenyl-6-methoxy-1,4-benzoquinone. 2-Polyprenyl-6-methoxyphenol + Oxygen <=> 2-Polyprenyl-6-methoxy-1,4-benzoquinone + H2O (R08773, EC 1.14.13.-). Catalysed by 2-octaprenyl-6-methoxyphenol hydroxylase: EZY12_00490.
  Undecaprenyl-diphospho-N-acetylmuramoyl-L-alanyl-D-glutamyl-meso-2,6-diaminopimeloyl-D-alanyl-D-alanine <=> Undecaprenyl-diphospho-N-acetylmuramoyl-(N-acetylglucosamine)-L-alanyl-D-glutamyl-meso-2,6-diaminopimeloyl-D-alanyl-D-alanine. Undecaprenyl-diphospho-N-acetylmuramoyl-L-alanyl-D-glutamyl-meso-2,6-diaminopimeloyl-D-alanyl-D-alanine + UDP-N-acetyl-alpha-D-glucosamine <=> Undecaprenyl-diphospho-N-acetylmuramoyl-(N-acetylglucosamine)-L-alanyl-D-glutamyl-meso-2,6-diaminopimeloyl-D-alanyl-D-alanine + UDP (R05032, EC 2.4.1.227). Catalysed by UDP-N-acetylglucosamine--N-acetylmuramyl-(pentapeptide) pyrophosphoryl-undecaprenol N-acetylglucosamine transferase: murG (EZY12_12825).
  UDP-glucose <=> Sucrose. UDP-glucose + D-Fructose <=> UDP + Sucrose (R00806, EC 2.4.1.13). Catalysed by sucrose synthase: EZY12_08565.
  Nicotinate D-ribonucleotide <=> Nicotinate D-ribonucleoside. Nicotinate D-ribonucleotide + H2O <=> Nicotinate D-ribonucleoside + Orthophosphate (R03346, EC 3.1.3.5). Catalysed by 5'/3'-nucleotidase: surE.
  dGDP <=> dGMP. ATP + dGMP <=> ADP + dGDP (R02090, EC 2.7.4.8). Catalysed by guanylate kinase: gmk.
  L-Alanine <=> Pyruvate. L-Alanine + NAD+ + H2O <=> Pyruvate + Ammonia + NADH + H+ (R00396, EC 1.4.1.1). Catalysed by alanine dehydrogenase: ald (EZY12_01875).
  4-Guanidinobutanoate <=> 4-Aminobutanoate. L-Arginine + 4-Aminobutanoate <=> L-Ornithine + 4-Guanidinobutanoate (R01989, EC 2.1.4.1). Catalysed by glycine amidinotransferase: EZY12_27120.
  Indole <=> L-Tryptophan. L-Serine + Indole <=> L-Tryptophan + H2O (R00674, EC 4.2.1.20). Catalysed by tryptophan synthase alpha chain: trpA.
  dTTP <=> dTMP. dTTP + H2O <=> dTMP + Diphosphate (R11323, EC 3.6.1.-). Catalysed by nucleoside triphosphate pyrophosphatase: maf.
  Thymidine <=> dTMP. dTMP + H2O <=> Thymidine + Orthophosphate (R01569, EC 3.1.3.5). Catalysed by 5'/3'-nucleotidase: surE.
  7,8-Diaminononanoate <=> 8-Amino-7-(carboxyamino)nonanoate. 7,8-Diaminononanoate + CO2 <=> 8-Amino-7-(carboxyamino)nonanoate (R12933, EC 6.3.3.3). Catalysed by dethiobiotin synthetase: bioD.
  Urea <=> HCO3-. Urea + 2 H2O <=> HCO3- + 2 Ammonia (R13420, EC 3.5.1.5). Catalysed by urease subunit alpha: ureC (EZY12_20195); urease subunit gamma: ureA (EZY12_20215).
  Starch <=> Dextrin. Starch <=> Dextrin + Maltose (R02112, EC 3.2.1.133). Catalysed by cyclomaltodextrinase / maltogenic alpha-amylase / neopullulanase: EZY12_10660.
  Cyclomaltodextrin <=> Maltodextrin. Cyclomaltodextrin + H2O <=> Maltodextrin (R03122, EC 3.2.1.54). Catalysed by cyclomaltodextrinase / maltogenic alpha-amylase / neopullulanase: EZY12_10660.
  Maltodextrin <=> Maltose. Maltodextrin + H2O <=> Maltose (R11262, EC 3.2.1.133). Catalysed by cyclomaltodextrinase / maltogenic alpha-amylase / neopullulanase: EZY12_10660.
  Maltose <=> D-Glucose. Amylose + n D-Glucose <=> n Maltose (R05196, EC 2.4.1.25). Catalysed by 4-alpha-glucanotransferase: malQ.
  Tyramine <=> 4-Hydroxyphenylacetaldehyde. Tyramine + H2O + Oxygen <=> 4-Hydroxyphenylacetaldehyde + Ammonia + Hydrogen peroxide (R02382, EC 1.4.3.21). Catalysed by primary-amine oxidase: EZY12_18995.
  1,3-Diaminopropane <=> 3-Aminopropanal. 1,3-Diaminopropane + Oxygen + H2O <=> 3-Aminopropanal + Ammonia + Hydrogen peroxide (R03139, EC 1.4.3.21). Catalysed by primary-amine oxidase: EZY12_18995.
  S-(Hydroxymethyl)glutathione <=> S-Formylglutathione. S-(Hydroxymethyl)glutathione + NAD+ <=> S-Formylglutathione + NADH + H+ (R06983, EC 1.1.1.284). Catalysed by S-(hydroxymethyl)glutathione dehydrogenase / alcohol dehydrogenase: EZY12_20730.
  Molybdoenzyme molybdenum cofactor <=> Cytidylyl molybdenum cofactor. Molybdoenzyme molybdenum cofactor + CTP <=> Cytidylyl molybdenum cofactor + Diphosphate (R11582, EC 2.7.7.76). Catalysed by molybdenum cofactor cytidylyltransferase: EZY12_23940.
  Dopamine <=> 3,4-Dihydroxyphenylacetaldehyde. Dopamine + H2O + Oxygen <=> 3,4-Dihydroxyphenylacetaldehyde + Ammonia + Hydrogen peroxide (R04300, EC 1.4.3.21). Catalysed by primary-amine oxidase: EZY12_18995.
  5-Oxoproline <=> L-Glutamate. ATP + 5-Oxoproline + 2 H2O <=> ADP + Orthophosphate + L-Glutamate (R00251, EC 3.5.2.9). Catalysed by 5-oxoprolinase (ATP-hydrolysing): EZY12_12725.
  Propanoate <=> Propanoyl-CoA. ATP + Propanoate + CoA <=> AMP + Diphosphate + Propanoyl-CoA (R00925, EC 6.2.1.1). Catalysed by acetyl-CoA synthetase: acs.
  Glycerone <=> Glycerone phosphate. Phosphoenolpyruvate + Glycerone <=> Pyruvate + Glycerone phosphate (R01012, EC 2.7.1.121). Catalysed by phosphoenolpyruvate---glycerone phosphotransferase subunit DhaK: dhaK (EZY12_08810); phosphoenolpyruvate---glycerone phosphotransferase subunit DhaL: dhaL (EZY12_08815).
  N-Methylputrescine <=> 1-Methylpyrrolinium. N-Methylputrescine + Oxygen + H+ <=> 1-Methylpyrrolinium + Hydrogen peroxide + Ammonia (R04027, EC 1.4.3.21). Catalysed by primary-amine oxidase: EZY12_18995.
  3,4-Dihydroxymandelaldehyde <=> 3,4-Dihydroxyphenylethyleneglycol. 3,4-Dihydroxyphenylethyleneglycol + NAD+ <=> 3,4-Dihydroxymandelaldehyde + NADH + H+ (R04880, EC 1.1.1.1). Catalysed by S-(hydroxymethyl)glutathione dehydrogenase / alcohol dehydrogenase: EZY12_20730.
  Creatinine <=> Creatine. Creatinine + H2O <=> Creatine (R01884, EC 3.5.2.10). Catalysed by creatinine amidohydrolase: EZY12_12580.
  L-Glutamate 5-semialdehyde <=> L-Glutamate. L-Glutamate 5-semialdehyde + NAD+ + H2O <=> L-Glutamate + NADH + H+ (R00245, EC 1.2.1.88). Catalysed by RHH-type transcriptional regulator, proline utilization regulon repressor / proline dehydrogenase / delta 1-pyrroline-5-carboxylate dehydrogenase: pruA.
  3'-Phosphoadenylyl sulfate <=> Adenylyl sulfate. 3'-Phosphoadenylyl sulfate + H2O <=> Adenylyl sulfate + Orthophosphate (R00508, EC 3.1.3.7). Catalysed by 3'(2'), 5'-bisphosphate nucleotidase: EZY12_03760.
  sn-Glycerol 3-phosphate <=> 1-Acyl-sn-glycerol 3-phosphate. Acyl phosphate + sn-Glycerol 3-phosphate <=> 1-Acyl-sn-glycerol 3-phosphate + Orthophosphate (R12241, EC 2.3.1.275). Catalysed by acyl phosphate:glycerol-3-phosphate acyltransferase: plsY (EZY12_24645).
  N-Acetyl-D-glucosamine 6-phosphate <=> D-Glucosamine 6-phosphate. N-Acetyl-D-glucosamine 6-phosphate + H2O <=> D-Glucosamine 6-phosphate + Acetate (R02059, EC 3.5.1.25). Catalysed by N-acetylglucosamine-6-phosphate deacetylase: nagA (EZY12_13160).
  N-Acetyl-D-glucosamine 6-phosphate <=> N-Acetylmuramic acid 6-phosphate. (R)-Lactate + N-Acetyl-D-glucosamine 6-phosphate <=> N-Acetylmuramic acid 6-phosphate + H2O (R08555, EC 4.2.1.126). Catalysed by N-acetylmuramic acid 6-phosphate etherase: murQ (EZY12_22295).
  CDP-diacylglycerol <=> Phosphatidylglycerophosphate. CDP-diacylglycerol + sn-Glycerol 3-phosphate <=> CMP + Phosphatidylglycerophosphate (R01801, EC 2.7.8.5). Catalysed by CDP-diacylglycerol---glycerol-3-phosphate 3-phosphatidyltransferase: pgsA (EZY12_21600).
  D-Glucose 6-phosphate <=> D-Glucose. ATP + D-Glucose <=> ADP + D-Glucose 6-phosphate (R00299, EC 2.7.1.2). Catalysed by glucokinase: EZY12_11825.
  Glutathione <=> Cys-Gly. Glutathione + H2O <=> Cys-Gly + L-Glutamate (R00494, EC 3.4.19.13). Catalysed by gamma-glutamyltranspeptidase / glutathione hydrolase: ggt (EZY12_17070).
  Glutathione <=> (5-L-Glutamyl)-L-amino acid. Glutathione + L-Amino acid <=> Cys-Gly + (5-L-Glutamyl)-L-amino acid (R01262, EC 2.3.2.2). Catalysed by gamma-glutamyltranspeptidase / glutathione hydrolase: ggt.
  R-S-Glutathione <=> R-S-Cysteinylglycine. R-S-Glutathione + H2O <=> R-S-Cysteinylglycine + L-Glutamate (R03916, EC 2.3.2.2). Catalysed by gamma-glutamyltranspeptidase / glutathione hydrolase: ggt.
  Glutathione disulfide <=> Glutathione. 2 Glutathione + NADP+ <=> Glutathione disulfide + NADPH + H+ (R00115, EC 1.8.1.7). Catalysed by glutathione reductase (NADPH): gor (EZY12_04505).
  L-Asparagine <=> L-Aspartate. ATP + L-Aspartate + L-Glutamine + H2O <=> AMP + Diphosphate + L-Asparagine + L-Glutamate (R00578, EC 6.3.5.4). Catalysed by asparagine synthase (glutamine-hydrolysing): asnB (EZY12_22620).
  ITP <=> IMP. ITP + H2O <=> IMP + Diphosphate (R00720, EC 3.6.1.66). Catalysed by XTP/dITP diphosphohydrolase: rdgB.
  ITP <=> IDP. ATP + IDP <=> ADP + ITP (R00722, EC 2.7.4.6). Catalysed by nucleoside-diphosphate kinase: ndk.
  Ethanol <=> Acetaldehyde. Ethanol + NAD+ <=> Acetaldehyde + NADH + H+ (R00754, EC 1.1.1.1). Catalysed by S-(hydroxymethyl)glutathione dehydrogenase / alcohol dehydrogenase: EZY12_20730.
  Acyl-[acyl-carrier protein] <=> trans-2,3-Dehydroacyl-[acyl-carrier protein]. Acyl-[acyl-carrier protein] + NADP+ <=> trans-2,3-Dehydroacyl-[acyl-carrier protein] + NADPH + H+ (R01404, EC 1.3.1.10). Catalysed by enoyl-[acyl-carrier protein] reductase I: fabI.
  Deoxycytidine <=> dCMP. dCMP + H2O <=> Deoxycytidine + Orthophosphate (R01664, EC 3.1.3.5). Catalysed by 5'/3'-nucleotidase: surE.
  (R)-S-Lactoylglutathione <=> (R)-Lactate. (R)-S-Lactoylglutathione + H2O <=> Glutathione + (R)-Lactate (R01736, EC 3.1.2.6). Catalysed by hydroxyacylglutathione hydrolase: gloB (EZY12_11505).
  Nicotinamide-beta-riboside <=> Nicotinamide D-ribonucleotide. Nicotinamide D-ribonucleotide + H2O <=> Nicotinamide-beta-riboside + Orthophosphate (R02323, EC 3.1.3.5). Catalysed by 5'/3'-nucleotidase: surE.
  Deoxyuridine <=> dUMP. dUMP + H2O <=> Deoxyuridine + Orthophosphate (R02102, EC 3.1.3.5). Catalysed by 5'/3'-nucleotidase: surE.
  (R)-S-Lactoylglutathione <=> Methylglyoxal. (R)-S-Lactoylglutathione <=> Glutathione + Methylglyoxal (R02530, EC 4.4.1.5). Catalysed by lactoylglutathione lyase: gloA (EZY12_25075).
  2-Deoxy-D-ribose 5-phosphate <=> D-Glyceraldehyde 3-phosphate. 2-Deoxy-D-ribose 5-phosphate <=> D-Glyceraldehyde 3-phosphate + Acetaldehyde (R01066, EC 4.1.2.4). Catalysed by deoxyribose-phosphate aldolase: deoC (EZY12_13725).
  3-Oxoacyl-[acyl-carrier protein] <=> (3R)-3-Hydroxyacyl-[acyl-carrier protein]. (3R)-3-Hydroxyacyl-[acyl-carrier protein] + NADP+ <=> 3-Oxoacyl-[acyl-carrier protein] + NADPH + H+ (R02767, EC 1.1.1.100). Catalysed by 3-oxoacyl-[acyl-carrier protein] reductase: fabG.
  (3R)-3-Hydroxyacyl-[acyl-carrier protein] <=> trans-2,3-Dehydroacyl-[acyl-carrier protein]. (3R)-3-Hydroxyacyl-[acyl-carrier protein] <=> trans-2,3-Dehydroacyl-[acyl-carrier protein] + H2O (R10208, EC 4.2.1.59). Catalysed by 3-hydroxyacyl-[acyl-carrier-protein] dehydratase: fabZ.
  MurAc(oyl-L-Ala-D-gamma-Glu-L-Lys-D-Ala-D-Ala)-diphospho-undecaprenol <=> Undecaprenyl-diphospho-N-acetylmuramoyl-(N-acetylglucosamine)-L-alanyl-gamma-D-glutamyl-L-lysyl-D-alanyl-D-alanine. MurAc(oyl-L-Ala-D-gamma-Glu-L-Lys-D-Ala-D-Ala)-diphospho-undecaprenol + UDP-N-acetyl-alpha-D-glucosamine <=> Undecaprenyl-diphospho-N-acetylmuramoyl-(N-acetylglucosamine)-L-alanyl-gamma-D-glutamyl-L-lysyl-D-alanyl-D-alanine + UDP (R05662, EC 2.4.1.227). Catalysed by UDP-N-acetylglucosamine--N-acetylmuramyl-(pentapeptide) pyrophosphoryl-undecaprenol N-acetylglucosamine transferase: murG.
  XTP <=> Xanthosine 5'-phosphate. XTP + H2O <=> Xanthosine 5'-phosphate + Diphosphate (R02720, EC 3.6.1.66). Catalysed by XTP/dITP diphosphohydrolase: rdgB.
  3'-AMP <=> Adenosine. 3'-AMP + H2O <=> Adenosine + Orthophosphate (R01562, EC 3.1.3.6). Catalysed by 5'/3'-nucleotidase: surE.
  3'-UMP <=> Uridine. 3'-UMP + H2O <=> Uridine + Orthophosphate (R01877, EC 3.1.3.6). Catalysed by 5'/3'-nucleotidase: surE.
  Carbamate <=> Carbamoyl phosphate. ATP + Carbamate <=> ADP + Carbamoyl phosphate (R01395, EC 6.3.5.5). Catalysed by carbamoyl-phosphate synthase large subunit: carB; carbamoyl-phosphate synthase small subunit: carA.
  Aminoacetone <=> Methylglyoxal. Aminoacetone + H2O + Oxygen <=> Methylglyoxal + Ammonia + Hydrogen peroxide (R02529, EC 1.4.3.21). Catalysed by primary-amine oxidase: EZY12_18995.
  Glutaminyl-tRNA <=> L-Glutamyl-tRNA(Gln). Glutaminyl-tRNA + L-Glutamate + Orthophosphate + ADP <=> L-Glutamyl-tRNA(Gln) + L-Glutamine + ATP + H2O (R03905, EC 6.3.5.7). Catalysed by aspartyl-tRNA(Asn)/glutamyl-tRNA(Gln) amidotransferase subunit B: gatB (EZY12_17415); aspartyl-tRNA(Asn)/glutamyl-tRNA(Gln) amidotransferase subunit C: gatC (EZY12_23080).
  3'-CMP <=> Cytidine. 3'-CMP + H2O <=> Cytidine + Orthophosphate (R02370, EC 3.1.3.6). Catalysed by 5'/3'-nucleotidase: surE.
  Selenohomocysteine <=> L-Selenomethionine. Selenohomocysteine + 5-Methyltetrahydropteroyltri-L-glutamate <=> L-Selenomethionine + Tetrahydropteroyltri-L-glutamate (R09365, EC 2.1.1.13). Catalysed by 5-methyltetrahydrofolate--homocysteine methyltransferase: metH.
  Guanosine 3'-phosphate <=> Guanosine. Guanosine 3'-phosphate + H2O <=> Guanosine + Orthophosphate (R02148, EC 3.1.3.6). Catalysed by 5'/3'-nucleotidase: surE.
  trans-3-Chloroallyl aldehyde <=> trans-3-Chloro-2-propene-1-ol. trans-3-Chloro-2-propene-1-ol + NAD+ <=> trans-3-Chloroallyl aldehyde + NADH + H+ (R05233, EC 1.1.1.1). Catalysed by S-(hydroxymethyl)glutathione dehydrogenase / alcohol dehydrogenase: EZY12_20730.
  cis-3-Chloroallyl aldehyde <=> cis-3-Chloro-2-propene-1-ol. cis-3-Chloro-2-propene-1-ol + NAD+ <=> cis-3-Chloroallyl aldehyde + NADH + H+ (R05234, EC 1.1.1.1). Catalysed by S-(hydroxymethyl)glutathione dehydrogenase / alcohol dehydrogenase: EZY12_20730.
  cis-2-Chloro-4-carboxymethylenebut-2-en-1,4-olide <=> 2-Chloromaleylacetate. cis-2-Chloro-4-carboxymethylenebut-2-en-1,4-olide + H2O <=> 2-Chloromaleylacetate (R05511, EC 3.1.1.45). Catalysed by carboxymethylenebutenolidase: EZY12_20780.
  Cobalt-precorrin 3 <=> Cobalt-precorrin 4. Cobalt-precorrin 3 + S-Adenosyl-L-methionine <=> Cobalt-precorrin 4 + S-Adenosyl-L-homocysteine (R05809, EC 2.1.1.131). Catalysed by cobalt-precorrin 5A hydrolase / cobalt-factor III methyltransferase / precorrin-3B C17-methyltransferase: cobJ.
  4-Fluoromuconolactone <=> 2-Maleylacetate. 4-Fluoromuconolactone + H2O <=> 2-Maleylacetate + Hydrofluoric acid (R08121, EC 3.1.1.45). Catalysed by carboxymethylenebutenolidase: EZY12_20780.
  Chlorophyll b <=> Chlorophyllide b. Chlorophyllide b + Phytyl diphosphate <=> Chlorophyll b + Diphosphate (R09067, EC 2.5.1.62). Catalysed by chlorophyll/bacteriochlorophyll a synthase: chlG.
  L-Allothreonine <=> L-2-Amino-3-oxobutanoic acid. L-Allothreonine + NADP+ <=> L-2-Amino-3-oxobutanoic acid + NADPH + H+ (R10851, EC 1.1.1.381). Catalysed by 3-hydroxy acid dehydrogenase / malonic semialdehyde reductase: EZY12_12835.
  gamma-L-Glutamyl-L-2-aminobutyrate <=> Ophthalmate. ATP + gamma-L-Glutamyl-L-2-aminobutyrate + Glycine <=> ADP + Orthophosphate + Ophthalmate (R10994, EC 6.3.2.3). Catalysed by glutathione synthase: gshB.
  Acyl-[acyl-carrier protein] <=> Acyl phosphate. Acyl-[acyl-carrier protein] + Orthophosphate <=> Acyl phosphate + Acyl-carrier protein (R12240, EC 2.3.1.274). Catalysed by phosphate acyltransferase: plsX (EZY12_19190).

[Other genes on the map]
  apcA (EZY12_07930): allophycocyanin alpha subunit [K02092]
  apcB (EZY12_07925): allophycocyanin beta subunit [K02093]
  EZY12_07920: phycobilisome linker polypeptide [K02094]
  apcB (EZY12_08745): phycobilisome core component [K02097]
  atpE (EZY12_15655): F-type H+-transporting ATPase subunit c [K02110]
  atpA (EZY12_15675): F-type H+/Na+-transporting ATPase subunit alpha [K02111; EC 7.1.2.2, 7.2.2.1]
  atpD (EZY12_12715): F-type H+/Na+-transporting ATPase subunit beta [K02112; EC 7.1.2.2, 7.2.2.1]
  EZY12_15670: F0F1 ATP synthase subunit delta [K02113]
  cpcA (EZY12_12110): phycocyanin alpha chain [K02284]
  EZY12_12120: phycobilisome linker polypeptide [K02287]
  EZY12_00375: phycobilisome rod-core linker polypeptide [K02290]
  EZY12_12135: phycobilisome rod-core linker polypeptide [K02290]
  EZY12_00355: phycocyanin subunit alpha [K02628]
  petD (EZY12_25785): cytochrome b6-f complex subunit 4 [K02637]
  EZY12_01130: 2Fe-2S iron-sulfur cluster binding domain-containing protein [K02639]
  EZY12_05385: 2Fe-2S iron-sulfur cluster binding domain-containing protein [K02639]
  EZY12_22905: 2Fe-2S iron-sulfur cluster binding domain-containing protein [K02639]
  petG (EZY12_05230): cytochrome b6-f complex subunit 5 [K02640]
  petM (EZY12_05135): cytochrome b6-f complex subunit 7 [K02643]
  psaI (EZY12_03090): photosystem I subunit VIII [K02696]
  psaJ (EZY12_04305): photosystem I subunit IX [K02697]
  psbB (EZY12_26175): photosystem II CP47 chlorophyll apoprotein [K02704]
  psbC (EZY12_11755): photosystem II CP43 chlorophyll apoprotein [K02705]
  psbE (EZY12_03110): photosystem II cytochrome b559 subunit alpha [K02707]
  psbH (EZY12_02280): photosystem II PsbH protein [K02709]
  psbU (EZY12_09860): photosystem II PsbU protein [K02719]
  psbZ (EZY12_10930): photosystem II PsbZ protein [K02724]
  petN (EZY12_07350): cytochrome b6-f complex subunit 8 [K03689]
  pbpC (EZY12_04685): penicillin-binding protein 1C [K05367; EC 2.4.99.28]
  mrdA (EZY12_00485): penicillin-binding protein 2 [K05515; EC 3.4.16.4]
  EZY12_20875: D-alanyl-D-alanine carboxypeptidase family protein [K07260; EC 3.4.17.14]
  psb27 (EZY12_07390): photosystem II Psb27 protein [K08902]
  psb28 (EZY12_01785): photosystem II 13kDa protein [K08903]

The pathway described above: Metabolic pathways - Dolichospermum sp. DET69
KEGG pathway dot01100

[Modules complete in this genome]
  Lysine biosynthesis, DAP aminotransferase pathway, aspartate => lysine (M00527)
  Valine/isoleucine biosynthesis, pyruvate => valine / 2-oxobutanoate => isoleucine (M00019)
  Cysteine biosynthesis, serine => cysteine (M00021)
  Tryptophan biosynthesis, chorismate => tryptophan (M00023)
  Ornithine biosynthesis, glutamate => ornithine (M00028)
  De novo purine biosynthesis, PRPP + glutamine => IMP (M00048)
  Adenine ribonucleotide biosynthesis, IMP => ADP,ATP (M00049)
  NAD(P)H:quinone oxidoreductase, chloroplasts and cyanobacteria (M00145)
  Citrate cycle, first carbon oxidation, oxaloacetate => 2-oxoglutarate (M00010)
  Glycolysis, core module involving three-carbon compounds (M00002)
  Glycolysis (Embden-Meyerhof pathway), glucose => pyruvate (M00001)
  Pantothenate biosynthesis, valine/L-aspartate => pantothenate (M00119)
  Pentose phosphate pathway, non-oxidative phase, fructose-6P => ribose-5P (M00007)
  Proline biosynthesis, glutamate => proline (M00015)
  Coenzyme A biosynthesis, pantothenate => CoA (M00120)
  Heme biosynthesis, plants and bacteria, glutamate => heme (M00121)
  C5 isoprenoid biosynthesis, non-mevalonate pathway (M00096)
  Assimilatory sulfate reduction, sulfate => H2S (M00176)
  Glycine cleavage system (M00621)
  Isoleucine biosynthesis, threonine => 2-oxobutanoate => isoleucine (M00570)
  F-type ATPase, prokaryotes and chloroplasts (M00157)
  Leucine biosynthesis, 2-oxoisovalerate => 2-oxoisocaproate (M00432)
  Fatty acid biosynthesis, elongation (M00083)
  Photosystem II (M00161)
  CAM (Crassulacean acid metabolism), dark (M00168)
  Pyruvate oxidation, pyruvate => acetyl-CoA (M00307)
  dTDP-L-Rha biosynthesis, Glc-1P => dTDP-L-Rha (M00793)
  Glycogen biosynthesis, glucose-1P => glycogen/starch (M00854)
  Lipoic acid biosynthesis, plants and bacteria, octanoyl-ACP => dihydrolipoyl-E2/H (M00881)
  Proline degradation, proline => glutamate (M00970)
  Phylloquinone biosynthesis, chorismate (+ phytyl-PP) => phylloquinol (M00932)
  UDP-GlcNAc biosynthesis, prokaryotes, Fru-6P => UDP-GlcNAc (M00909)
  UDP-MurNAc biosynthesis, Fru-6P => UDP-MurNAc (M00995)
  PreQ1 biosynthesis, GTP => 7-Aminomethyl-7-deazaguanine (M00988)
  Ornithine-ammonia cycle (M00978)
  Zeaxanthin biosynthesis, lycopene => beta-carotene => zeaxanthin (M01045)
